One subsystem of SRR9275425.asm1 (Gibbons-Lab/2021_microbiome_course_data), a genome-scale metabolic model of an organism or community that the file does not name: 5 reactions.
The model file names no subsystems; reactions are grouped by the subsystem or pathway that their identifiers have in BiGG, VMH, KEGG or MetaCyc, so a group may be only a fragment of its pathway.

reaction | equation | compartment | EC | gene rule | PMID
Acetamide transport, extracellular | Acetamide [extracellular space] → Acetamide [cytosol] | several | - | - | -
Release of biotin across the basolatral membrane | Biotin [cytosol] ⇌ Biotin [extracellular space] | several | - | - | -
DHPt | 4,5-dihydroxy-2,3-pentanedione [cytosol] → 4,5-dihydroxy-2,3-pentanedione [extracellular space] | several | - | - | -
IBTOLt | Isobutanol [cytosol] → Isobutanol [extracellular space] | several | - | - | -
Thiamine transprot (passive - red blood cell) | Thiamin [extracellular space] ⇌ Thiamin [cytosol] | several | - | - | -

Subsystem: Transport of unknown mechanism